One subsystem of AGORA 1.03 Streptococcus infantis ATCC 700779, a genome-scale metabolic model of Streptococcus infantis ATCC 700779: 11 reactions and 12 genes.

1. aspartate kinase, irreversible
   L-aspartate(1-) + ATP -> 4-Phospho-L-aspartate + ADP  (cytosol)
   Genes: 889204.3.peg.943

2. aspartate-semialdehyde dehydrogenase, EC 1.2.1.11
   L-Aspartate 4-semialdehyde + Nicotinamide adenine dinucleotide phosphate + hydrogenphosphate <-> 4-Phospho-L-aspartate + proton + Nicotinamide adenine dinucleotide phosphate - reduced  (cytosol)
   Genes: 889204.3.peg.1644

3. choline dehydrogenase, EC 1.1.1, 1.1.1.1
   Choline + Nicotinamide adenine dinucleotide -> betaine aldehyde + proton + Nicotinamide adenine dinucleotide - reduced  (cytosol)
   Genes: g.3632.peg.450 or g.3632.peg.1768 or g.3632.peg.1588

4. glycine cleavage complex, EC 2.1.2.10
   S-Aminomethyldihydrolipoylprotein + 5,6,7,8-Tetrahydrofolate -> Dihydrolipolprotein + 5,10-Methylenetetrahydrofolate + Ammonium  (cytosol)
   Genes: g.3632.peg.1577

5. Glycine Hydroxymethyltransferase, Reversible, EC 2.1.2.1
   L-serine + 5,6,7,8-Tetrahydrofolate <-> Glycine + Water + 5,10-Methylenetetrahydrofolate  (cytosol)
   Genes: 889204.3.peg.1484

6. homoserine dehydrogenase (NADH)
   L-homoserine + Nicotinamide adenine dinucleotide <-> L-Aspartate 4-semialdehyde + proton + Nicotinamide adenine dinucleotide - reduced  (cytosol)
   Genes: 889204.3.peg.184

7. homoserine dehydrogenase (NADPH), EC 1.1.1.3
   L-homoserine + Nicotinamide adenine dinucleotide phosphate <-> L-Aspartate 4-semialdehyde + proton + Nicotinamide adenine dinucleotide phosphate - reduced  (cytosol)
   Genes: 889204.3.peg.184

8. homoserine kinase, EC 2.7.1.39
   ATP + L-homoserine -> ADP + proton + O-phosphonato-L-homoserine(2-)  (cytosol)
   Genes: 889204.3.peg.183

9. Threonine Synthase, EC 4.2.3.1
   Water + O-phosphonato-L-homoserine(2-) -> hydrogenphosphate + L-threonine  (cytosol)
   Genes: 889204.3.peg.543

10. L-Threonine Deaminase, EC 4.3.1.19
   L-threonine -> 2-Oxobutanoate + Ammonium  (cytosol)
   Genes: 889204.3.peg.987

11. Phosphoserine Phosphatase (L-Serine), EC 3.1.3.3
   Water + O-Phospho-L-serine -> hydrogenphosphate + L-serine  (cytosol)
   Genes: 889204.3.peg.1620

Genes: 889204.3.peg.1644, 889204.3.peg.943, g.3632.peg.450, g.3632.peg.1768, g.3632.peg.1588, g.3632.peg.1577, 889204.3.peg.1484, 889204.3.peg.184, 889204.3.peg.183, 889204.3.peg.1620, 889204.3.peg.987, 889204.3.peg.543

Subsystem: Glycine, serine, alanine, and threonine metabolism